One subsystem of Model Exported from COBRA Toolbox (hongzhonglu/yeast_GEM_multi_omics_analysis), a genome-scale metabolic model of Saccharomyces cerevisiae S288C: 10 reactions and 8 genes.

- chorismate + L-glutamine -> 4-amino-4-deoxychorismate + L-glutamate in the cytoplasm. 4-amino-4-deoxychorismate synthase, encoded by ABZ1.
- 4-amino-4-deoxychorismate -> 4-aminobenzoate + H+ + pyruvate in the cytoplasm. 4-aminobenzoate synthase, encoded by ABZ2.
- 7,8-dihydropteroate + ATP + L-glutamate -> ADP + dihydrofolic acid + H+ + phosphate in the cytoplasm. dihydrofolate synthase, encoded by FOL3. MetaNetX ID curated (PR #220)
- dihydrofolic acid + H+ + NADPH -> NADP(+) + THF in the cytoplasm. dihydrofolate reductase, encoded by DFR1.
- 7,8-dihydroneopterin -> 2-amino-6-(hydroxymethyl)-7,8-dihydropteridin-4-ol + glycolaldehyde in the cytoplasm. dihydroneopterin aldolase, encoded by FOL1.
- 2-amino-6-(hydroxymethyl)-7,8-dihydropteridin-4-ol + 4-aminobenzoate -> 7,8-dihydropteroate + H2O in the cytoplasm. dihydropteroate synthase, encoded by FOL1. MetaNetX ID curated (PR #220)
- GTP + H2O -> 7,8-dihydroneopterin 3'-triphosphate + formate + H+ in the cytoplasm. GTP cyclohydrolase I, encoded by FOL2.
- 7,8-dihydroneopterin 3'-triphosphate + 3 H2O -> 7,8-dihydroneopterin + 2 H+ + 3 phosphate in the cytoplasm. alkaline phosphatase (dihydroneopterin), encoded by PHO8. MetaNetX ID curated (PR #220)
- 7,8-dihydroneopterin 3'-triphosphate + H2O -> 7,8-dihydroneopterin 3'-phosphate + diphosphate + H+ in the cytoplasm. dihydroneopterin triphosphate pyrophosphatase, no gene assigned.
- 7,8-dihydroneopterin 3'-phosphate + H2O -> 7,8-dihydroneopterin + phosphate in the cytoplasm. dihydroneopterin monophosphate dephosphorylase, encoded by GET3. MetaNetX ID curated (PR #220)

Subsystem: Folate biosynthesis